One subsystem of AGORA2 Kluyvera cryocrescens L2, a genome-scale metabolic model of Kluyvera cryocrescens L2, version 2.01: 35 reactions and 49 genes.
Reactions are grouped by the subsystem they have in other AGORA2 strains.

1. 6-phospho-beta-glucosidase, EC 3.2.1.86
   H2O + Salicin 6-phosphate → 2-(Hydroxymethyl)phenol + D-Glucose 6-phosphate  (cytoplasm)
   Genes: KP80_RS16635 or KP80_RS08115 or KP80_RS15990 or KP80_RS18855 or KP80_RS20495 or KP80_RS02430 or KP80_RS04105

2. alpha-D-Glucose 6-phosphate ketol-isomerase, EC 5.3.1.9
   D-Glucose 6-phosphate ⇌ beta-D-glucose 6-phosphate  (cytoplasm)
   Genes: KP80_RS01500

3. beta-D-Glucose 6-phosphate ketol-isomerase, EC 5.3.1.9
   beta-D-glucose 6-phosphate ⇌ D-Fructose 6-phosphate  (cytoplasm)
   Genes: KP80_RS01500

4. Phosphofructokinase, EC 2.7.1.11
   ATP + D-Fructose 6-phosphate → ADP + D-Fructose 1,6-bisphosphate + H+  (cytoplasm)
   Genes: KP80_RS14805 or KP80_RS13740

5. Fructose-Bisphosphate Aldolase, EC 4.1.2.13
   D-Fructose 1,6-bisphosphate ⇌ Dihydroxyacetone phosphate + Glyceraldehyde 3-phosphate  (cytoplasm)
   Genes: KP80_RS02335 or KP80_RS19050

6. Triose-Phosphate Isomerase, EC 5.3.1.1
   Dihydroxyacetone phosphate ⇌ Glyceraldehyde 3-phosphate  (cytoplasm)
   Genes: KP80_RS06150

7. Glyceraldehyde-3-Phosphate Dehydrogenase, EC 1.2.1.12, 1.2.1.59
   Glyceraldehyde 3-phosphate + NAD+ + phosphate ⇌ 3-Phospho-D-glyceroyl phosphate + H+ + NADH  (cytoplasm)
   Genes: KP80_RS04965 or KP80_RS09560 or KP80_RS01100

8. Acylphosphatase, EC 3.6.1.7
   3-Phospho-D-glyceroyl phosphate + H2O → 3-Phospho-D-glycerate + H+ + phosphate  (cytoplasm)
   Genes: KP80_RS13025

9. Phosphoglycerate Kinase, EC 2.7.2.3
   3-Phospho-D-glycerate + ATP ⇌ 3-Phospho-D-glyceroyl phosphate + ADP  (cytoplasm)
   Genes: KP80_RS02330

10. Phosphoglycerate Mutase, EC 5.4.2.1, 5.4.2.11, 5.4.2.12
   D-Glycerate 2-phosphate ⇌ 3-Phospho-D-glycerate  (cytoplasm)
   Genes: KP80_RS13420 or KP80_RS16340 or KP80_RS08305 or KP80_RS06350

11. Fructose-Bisphosphatase, EC 3.1.3.11
   D-Fructose 1,6-bisphosphate + H2O → D-Fructose 6-phosphate + phosphate  (cytoplasm)
   Genes: KP80_RS06170 or KP80_RS04740

12. Glucose-6-Phosphate Isomerase, EC 5.3.1.9
   D-Glucose 6-phosphate ⇌ D-Fructose 6-phosphate  (cytoplasm)
   Genes: KP80_RS01500

13. Phosphoglucomutase, EC 5.4.2.2, 5.4.2.5, 5.4.2.8
   D-Glucose 1-phosphate ⇌ D-Glucose 6-phosphate  (cytoplasm)
   Genes: KP80_RS17075

14. Salicin 6 phosphate glucohydrolase, EC 3.2.1.86
   H2O + Salicin 6-phosphate → 2-(Hydroxymethyl)phenol + beta-D-glucose 6-phosphate  (cytoplasm)
   Genes: KP80_RS03515 or KP80_RS20495 or KP80_RS02430 or KP80_RS04105 or KP80_RS08115 or KP80_RS16635 or KP80_RS15990 or KP80_RS18855

15. Arbutin 6-phosphate glucohydrolase, EC 3.2.1.86
   Arbutin 6-phosphate + H2O → D-Glucose 6-phosphate + Hydroquinone  (cytoplasm)
   Genes: KP80_RS04105 or KP80_RS02430 or KP80_RS20495 or KP80_RS18855 or KP80_RS15990 or KP80_RS16635 or KP80_RS08115

16. Arbutin 6-phosphate glucohydrolase, EC 3.2.1.86
   Arbutin 6-phosphate + H2O → beta-D-glucose 6-phosphate + Hydroquinone  (cytoplasm)
   Genes: KP80_RS03515 or KP80_RS04105 or KP80_RS20495 or KP80_RS02430 or KP80_RS18855 or KP80_RS15990 or KP80_RS16635 or KP80_RS08115

17. alcohol dehydrogenase (ethanol), EC 1.1.1.1, 1.1.1.71
   Ethanol + NAD+ ⇌ Acetaldehyde + H+ + NADH  (cytoplasm)
   Genes: KP80_RS06435 or KP80_RS08900 or KP80_RS14740 or KP80_RS08920 or KP80_RS04535

18. Aldehyde Dehydrogenase (Acetaldehyde, NAD), EC 1.2.1.3, 1.2.1.5
   Acetaldehyde + H2O + NAD+ → Acetate + 2 H+ + NADH  (cytoplasm)
   Genes: KP80_RS06445 or KP80_RS20235 or KP80_RS02300

19. Acetyl Coenzyme A Synthetase, EC 6.2.1.1
   Acetate + ATP + CoA → Acetyl-CoA + AMP + Diphosphate  (cytoplasm)
   Genes: KP80_RS01750

20. pyruvate dehydrogenase (dihydrolipoamide) reversible, EC 2.3.1.12
   S-Acetyldihydrolipoamide + CoA ⇌ Acetyl-CoA + dihydrolipoamide  (cytoplasm)
   Genes: KP80_RS07700

21. pyruvate dehydrogenase (dihydrolipoamide dehydrogenase), EC 1.8.1.4
   dihydrolipoamide + NAD+ → H+ + lipoamide + NADH  (cytoplasm)
   Genes: KP80_RS07695

22. Thiamin diphosphate carboxylase
   Acetaldehyde + Thiamine diphosphate ⇌ Hydroxy ethyl Thiamin diphosphate  (cytoplasm)
   Genes: KP80_RS21805

23. 6-phospho-beta-glucosidase, EC 3.2.1.86
   6-Phospho-beta-D-glucosyl-(1,4)-D-glucose + H2O → D-Glucose 6-phosphate + D-glucose  (cytoplasm)
   Genes: KP80_RS15990 or KP80_RS16635 or KP80_RS08115 or KP80_RS18855 or KP80_RS20495 or KP80_RS02430 or KP80_RS04105

24. aldose 1-epimerase (glucose), reversible, EC 5.1.3.3
   beta D-glucose ⇌ D-glucose  (cytoplasm)
   Genes: KP80_RS16345

25. Hexokinase (D-Glucose:ATP), EC 2.7.1.1, 2.7.1.2
   ATP + D-glucose → ADP + D-Glucose 6-phosphate + H+  (cytoplasm)
   Genes: KP80_RS21815

26. Enolase, EC 4.2.1.11
   D-Glycerate 2-phosphate ⇌ H2O + Phosphoenolpyruvate  (cytoplasm)
   Genes: KP80_RS03150

27. Pyruvate Kinase, EC 2.7.1.40
   ADP + H+ + Phosphoenolpyruvate → ATP + Pyruvate  (cytoplasm)
   Genes: KP80_RS09715 or KP80_RS17740

28. L-Lactate Dehydrogenase, EC 1.1.1.27
   L-lactate + NAD+ ⇌ H+ + NADH + Pyruvate  (cytoplasm)
   Genes: KP80_RS06385 or KP80_RS05380

29. phosphoenolpyruvate synthase, EC 2.7.9.2
   ATP + H2O + Pyruvate → AMP + 2 H+ + Phosphoenolpyruvate + phosphate  (cytoplasm)
   Genes: KP80_RS14905

30. fructose-1-phosphate kinase, EC 2.7.1.56
   ATP + D-Fructose 1-phosphate → ADP + D-Fructose 1,6-bisphosphate + H+  (cytoplasm)
   Genes: unknown gene and KP80_RS18715

31. Glucose-1-phosphatase, irreversible
   D-Glucose 1-phosphate + H2O → D-glucose + phosphate  (cytoplasm)
   Genes: KP80_RS03170

32. glucose-1-phosphate adenylyltransferase, EC 2.7.7.27
   ATP + D-Glucose 1-phosphate + H+ → ADP alpha-D-glucoside(2-) + Diphosphate  (cytoplasm)
   Genes: unknown gene and KP80_RS06870

33. ATPD-glucose 6-phosphotransferase, EC 2.7.1.1
   ATP + beta D-glucose → ADP + beta-D-glucose 6-phosphate + H+  (cytoplasm)
   Genes: KP80_RS21815

34. Phosphofructokinase, EC 2.7.1.11
   ATP + D-Tagatose 6-phosphate → ADP + H+ + D-Tagatose 1,6-biphosphate  (cytoplasm)
   Genes: (unknown gene and KP80_RS18715) or KP80_RS13740

35. D-Glyceraldehyde:NAD+ Oxidoreductase Ec:1.2.1.3
   D-Glyceraldehyde + H2O + NAD+ ⇌ D-glycerate + 2 H+ + NADH  (cytoplasm)
   Genes: KP80_RS06445 or KP80_RS02300 or KP80_RS20235

Genes: KP80_RS16635, KP80_RS08115, KP80_RS15990, KP80_RS18855, KP80_RS20495, KP80_RS02430, KP80_RS04105, KP80_RS03515, KP80_RS01750, KP80_RS13025, KP80_RS06435, KP80_RS08900, KP80_RS14740, KP80_RS08920, KP80_RS04535, KP80_RS06445, KP80_RS20235, KP80_RS02300, KP80_RS03150, KP80_RS02335, KP80_RS19050, KP80_RS06170, KP80_RS04740, KP80_RS18715, KP80_RS03170, KP80_RS01500, KP80_RS16345, KP80_RS04965, KP80_RS09560, KP80_RS01100, KP80_RS06870, KP80_RS21815, KP80_RS06385, KP80_RS05380, KP80_RS07700, KP80_RS07695, KP80_RS14805, KP80_RS13740, KP80_RS02330, KP80_RS13420, KP80_RS16340, KP80_RS08305, KP80_RS06350, KP80_RS17075, KP80_RS14905, KP80_RS09715, KP80_RS17740, KP80_RS21805, KP80_RS06150

Subsystem: Glycolysis/gluconeogenesis